Path2Models BMID000000140691: One carbon pool by folate
Organism: Rickettsia rickettsii str. Colombia
15 reactions and 6 genes.
The model assigns no subsystems; reactions are grouped by the KEGG pathway of their KEGG reaction, so a group may be only a fragment of its pathway. Arrows are two-way because the pipeline did not curate directions.

- H(+) + (6R)-5,10-methylenetetrahydrofolate + dUMP + NADPH ⇌ dTMP + NADP(+) + (6S)-5,6,7,8-tetrahydrofolate in the intracellular. 5,10-methylenetetrahydrofolate,NADPH:dUMP C-methyltransferase (EC 2.1.1.148), encoded by RPL_02280.
- H(+) + dihydrofolate(2-) + NADPH ⇌ NADP(+) + (6S)-5,6,7,8-tetrahydrofolate in the intracellular. 5,6,7,8-tetrahydrofolate:NADP+ oxidoreductase (EC 1.5.1.3), encoded by RPL_00215.
- H(+) + NADPH + folate ⇌ dihydrofolate(2-) + NADP(+) in the intracellular. dihydrofolate:NADP+ oxidoreductase (EC 1.5.1.3), encoded by RPL_00215.
- H(+) + NADH(2-) + dihydrofolate(2-) ⇌ (6S)-5,6,7,8-tetrahydrofolate + NAD(+) in the intracellular. 5,6,7,8-tetrahydrofolate:NAD+ oxidoreductase (EC 1.5.1.3), encoded by RPL_00215.
- H(+) + NADH(2-) + folate ⇌ dihydrofolate(2-) + NAD(+) in the intracellular. dihydrofolate:NAD+ oxidoreductase (EC 1.5.1.3), encoded by RPL_00215.
- 2 H(+) + 2 NADH(2-) + folate ⇌ (6S)-5,6,7,8-tetrahydrofolate + 2 NAD(+) in the intracellular. 5,6,7,8-tetrahydrofolate:NAD+ oxidoreductase (EC 1.5.1.3), encoded by RPL_00215.
- (6R)-5,10-methylenetetrahydrofolate + NAD(+) ⇌ NADH(2-) + (6R)-5,10-methenyltetrahydrofolate in the intracellular. 5,10-methylenetetrahydrofolate:NAD+ oxidoreductase (EC 1.5.1.15, 1.5.1.5), encoded by RPL_03600.
- H2O + (6R)-5,10-methenyltetrahydrofolate ⇌ H(+) + 10-formyltetrahydrofolate(2-) in the intracellular. 5,10-Methenyltetrahydrofolate 5-hydrolase (decyclizing) (EC 3.5.4.9, 6.3.4.3), encoded by RPL_03600.
- (6S)-5,6,7,8-tetrahydrofolate + N-formylmethionyl-tRNA(fMet) ⇌ 10-formyltetrahydrofolate(2-) + Met-tRNA(Met) in the intracellular. 10-Formyltetrahydrofolate:L-methionyl-tRNA N-formyltransferase (EC 2.1.2.9), encoded by RPL_01570.
- (6R)-5,10-methylenetetrahydrofolate + NADP(+) ⇌ (6R)-5,10-methenyltetrahydrofolate + NADPH in the intracellular. 5,10-methylenetetrahydrofolate:NADP+ oxidoreductase (EC 1.5.1.5), encoded by RPL_03600.
- H(+) + ATP + 5-Formyltetrahydrofolate ⇌ H(+) + (6R)-5,10-methenyltetrahydrofolate + ADP + phosphate in the intracellular. 5-Formyltetrahydrofolate cyclo-ligase (ADP-forming) (EC 6.3.3.2), encoded by RPL_04300.
- (6R)-5,10-methylenetetrahydrofolate + H2O + glycine ⇌ L-serine + (6S)-5,6,7,8-tetrahydrofolate in the intracellular. 5,10-Methylenetetrahydrofolate:glycine hydroxymethyltransferase (EC 2.1.2.1), encoded by RPL_06350.
- 2 H(+) + 2 NADPH + folate ⇌ 2 NADP(+) + (6S)-5,6,7,8-tetrahydrofolate in the intracellular. 5,6,7,8-tetrahydrofolate:NADP+ oxidoreductase (EC 1.5.1.3), encoded by RPL_00215.
- D-alanine zwitterion + (6R)-5,10-methylenetetrahydrofolate + H2O ⇌ 2-methylserine zwitterion + (6S)-5,6,7,8-tetrahydrofolate in the intracellular. 5,10-Methylenetetrahydrofolate:D-alanine 2-hydroxymethyltransferase (EC 2.1.2.7), encoded by RPL_06350.
- NH4(+) + dihydrolipoylprotein + (6R)-5,10-methylenetetrahydrofolate ⇌ (6S)-5,6,7,8-tetrahydrofolate + S(8)-aminomethyldihydrolipoylprotein in the intracellular. S-aminomethyldihydrolipoylprotein:(6S)-tetrahydrofolate aminomethyltransferase (ammonia-forming) (EC 2.1.2.10), encoded by RPL_06350.

Genes: RPL_02280, RPL_06350, RPL_00215, RPL_03600, RPL_04300, RPL_01570